# Cardiolipin Biosynthesis CL(i-15:0/23:0/23:0/25:0) (SMP0288178, PW290058)

Organism: Homo sapiens
Category: Metabolite Pathway / Metabolic

## Description
Cardiolipin (CL) is an important component of the inner mitochondrial membrane where it constitutes about 20% of the total lipid composition. It is essential for the optimal function of numerous enzymes that are involved in mitochondrial energy metabolism (Wikipedia). Cardiolipin biosynthesis occurs mainly in the mitochondria, but there also exists an alternative synthesis route for CDP-diacylglycerol that takes place in the endoplasmic reticulum. This second route may supplement this pathway. All membrane-localized enzymes are coloured dark green in the image. First, dihydroxyacetone phosphate (or glycerone phosphate) from glycolysis is used by the cytosolic enzyme glycerol-3-phosphate dehydrogenase [NAD(+)] to synthesize sn-glycerol 3-phosphate. Second, the mitochondrial outer membrane enzyme glycerol-3-phosphate acyltransferase esterifies an acyl-group to the sn-1 position of sn-glycerol 3-phosphate to form 1-acyl-sn-glycerol 3-phosphate (lysophosphatidic acid or LPA). Third, the enzyme 1-acyl-sn-glycerol-3-phosphate acyltransferase converts LPA into phosphatidic acid (PA or 1,2-diacyl-sn-glycerol 3-phosphate) by esterifying an acyl-group to the sn-2 position of the glycerol backbone. PA is then transferred to the inner mitochondrial membrane to continue cardiolipin synthesis. Fourth, magnesium-dependent phosphatidate cytidylyltransferase catalyzes the conversion of PA into CDP-diacylglycerol. Fifth, CDP-diacylglycerol--glycerol-3-phosphate 3-phosphatidyltransferase synthesizes phosphatidylglycerophosphate (PGP). Sixth, phosphatidylglycerophosphatase and protein-tyrosine phosphatase dephosphorylates PGP to form phosphatidylglycerol (PG). Last, cardiolipin synthase catalyzes the synthesis of cardiolipin by transferring a phosphatidyl group from a second CDP-diacylglycerol to PG. It requires a divalent metal cation cofactor.

## Proteins
Glycerol-3-phosphate dehydrogenase [NAD(+)], cytoplasmic (GPD1, P21695); 1-Acyl-sn-glycerol-3-phosphate acyltransferase epsilon (AGPAT5, Q9NUQ2); Phosphatidate cytidylyltransferase 2 (CDS2, O95674); CDP-diacylglycerol--glycerol-3-phosphate 3-phosphatidyltransferase, mitochondrial (PGS1, Q32NB8); Phosphatidylglycerophosphatase and protein-tyrosine phosphatase 1 (PTPMT1, Q8WUK0); Cardiolipin synthase (CRLS1, Q9UJA2); Glycerol-3-phosphate acyltransferase

## Genes in the diagram
GPAM

## Metabolites
Coenzyme A; Cytidine monophosphate; Cytidine triphosphate; Dihydroxyacetone phosphate; Glycerol 3-phosphate; Hydrogen Ion; Isopentadecanoyl-CoA; LysoPA(i-15:0/0:0); NAD; NADH; PG(16:0/16:0); Phosphate; Pyrophosphate; Water

## Reactions among these elements
1. Dihydroxyacetone phosphate + NADH => Glycerol 3-phosphate + NAD; enzyme: Glycerol-3-phosphate dehydrogenase [NAD(+)], cytoplasmic (GPD1)
2. Isopentadecanoyl-CoA + Glycerol 3-phosphate => Coenzyme A + LysoPA(i-15:0/0:0); enzyme: Glycerol-3-phosphate acyltransferase

## References
PMID 16678169, PMID 21173190, PMID 22409430, PMID 18238778, PMID 16460752, PMID 24549054, PMID 7772607, PMID 14702039, PMID 17974005